One subsystem of SRR9205943.asm1 (Gibbons-Lab/2021_microbiome_course_data), a genome-scale metabolic model of an organism or community that the file does not name: 3 reactions and 4 genes.
The model file names no subsystems; reactions are grouped by the subsystem or pathway that their identifiers have in BiGG, VMH, KEGG or MetaCyc, so a group may be only a fragment of its pathway.

reaction | equation | compartment | EC | gene rule | PMID
Acid phosphatase (FMN) | FMN C17H19N4O9P + H2O -> Phosphate + Riboflavin C17H20N4O6 | cytosol | 3.1.3.102, 3.1.3.2 | k141_108_9 or k141_358_3 | -
GTP cyclohydrolase II | GTP + 3 H2O -> 2 5 Diamino 6 hydroxy 4 5 phosphoribosylamino pyrimidine + Formate + 2 H+ + Diphosphate | cytosol | - | k141_405_2 | -
Diaminohydroxyphosphoribosylaminopyrimidine deaminase | 2 5 Diamino 6 hydroxy 4 5 phosphoribosylamino pyrimidine + H2O + H+ -> 5-Amino-6-(5'-phosphoribosylamino)uracil + Ammonium | cytosol | - | k141_747_4 | -

Subsystem: Riboflavin metabolism